Glyoxylate and dicarboxylate metabolism in an organism or community that the file does not name
Subsystem of Leaf220 (apachecolab/GEM-Generation-Pipeline), a genome-scale metabolic model of an organism or community that the file does not name. It holds 18 reactions and 27 genes.

1. FORAMD, EC 3.5.1.49
   Formamide + H_2O => Formate + Ammonium  (cytosol)
   Genes: WP_055835713.1 or WP_055837555.1 or WP_082448391.1

2. Formyl-CoA Transferase, EC 2.8.3.16
   Formyl-CoA(4-) + Oxalate <=> Formate + Oxalyl-CoA  (cytosol)
   Genes: WP_055836078.1

3. Glycolaldehyde dehydrogenase, EC 1.2.1.21
   Glycolaldehyde + H_2O + Nicotinamide adenine dinucleotide => Glycolate + 2 H+ + Nicotinamide adenine dinucleotide - reduced  (cytosol)
   Genes: WP_055835035.1 or WP_055835392.1 or WP_055838538.1

4. Glycolate oxidase, EC 1.1.3.15
   Glycolate + O_2 => Glyoxylate + Hydrogen peroxide  (cytosol)
   Genes: WP_055835863.1 or WP_055837975.1 or WP_055840096.1 or (WP_055837677.1 and WP_055837678.1 and WP_082448212.1)

5. Glyoxalate carboligase, EC 4.1.1.47
   2 Glyoxylate + H+ => 2-Hydroxy-3-oxopropanoate + CO_2  (cytosol)
   Genes: WP_055841998.1

6. Hydroxypyruvate isomerase, EC 5.3.1.22
   Hydroxypyruvate <=> 2-Hydroxy-3-oxopropanoate  (cytosol)
   Genes: WP_082447835.1

7. Tartronate semialdehyde reductase, EC 1.1.1.60
   2-Hydroxy-3-oxopropanoate + H+ + Nicotinamide adenine dinucleotide - reduced <=> (R)-Glycerate + Nicotinamide adenine dinucleotide  (cytosol)
   Genes: WP_055833720.1 or WP_055843055.1

8. Tartronate semialdehyde reductase (NADP)
   2-Hydroxy-3-oxopropanoate + H+ + Nicotinamide adenine dinucleotide phosphate - reduced => (R)-Glycerate + Nicotinamide adenine dinucleotide phosphate  (cytosol)
   Genes: WP_055833720.1 or WP_055843055.1

9. Glyoxylate oxidase
   Glyoxylate + H_2O + Nicotinamide adenine dinucleotide => 2 H+ + Nicotinamide adenine dinucleotide - reduced + Oxalate  (cytosol)
   Genes: WP_055838538.1

10. Glycolate dehydrogenase (NAD), EC 1.1.1.26, 1.1.1.29, 1.1.1.79
   Glyoxylate + H+ + Nicotinamide adenine dinucleotide - reduced => Glycolate + Nicotinamide adenine dinucleotide  (cytosol)
   Genes: WP_055833330.1 or WP_055835291.1 or WP_055835863.1 or WP_055842590.1

11. Glycolate oxidase
   Glycolate + Ubiquinone-8 => Glyoxylate + Ubiquinol-8  (cytosol)
   Genes: WP_055837677.1 and WP_055837678.1 and WP_082448212.1

12. Glycolate dehydrogenase (NADP), EC 1.1.1.79
   Glyoxylate + H+ + Nicotinamide adenine dinucleotide phosphate - reduced => Glycolate + Nicotinamide adenine dinucleotide phosphate  (cytosol)
   Genes: WP_055833727.1 or WP_055835291.1 or WP_055842590.1

13. Glycolate oxidase
   Glycolate + Menaquinone 8 => Glyoxylate + Menaquinol 8  (cytosol)
   Genes: WP_055837677.1 and WP_055837678.1 and WP_082448212.1

14. Malate synthase, EC 2.3.3.9
   Acetyl-CoA + Glyoxylate + H_2O => Coenzyme A + H+ + L-Malate  (cytosol)
   Genes: WP_055837035.1

15. Glycolate oxidase
   2-Demethylmenaquinone 8 + Glycolate => 2-Demethylmenaquinol 8 + Glyoxylate  (cytosol)
   Genes: WP_055837677.1 and WP_055837678.1 and WP_082448212.1

16. Hydroxypyruvate reductase (NADPH), EC 1.1.1.79, 1.1.1.81
   H+ + Hydroxypyruvate + Nicotinamide adenine dinucleotide phosphate - reduced => (R)-Glycerate + Nicotinamide adenine dinucleotide phosphate  (cytosol)
   Genes: WP_055833330.1 or WP_055833727.1 or WP_055835291.1 or WP_055842590.1

17. Lacaldehyde reductase (S-propane-1,2-diol forming), EC 1.1.1.77
   H+ + L-Lactaldehyde + Nicotinamide adenine dinucleotide - reduced <=> (S)-Propane-1,2-diol + Nicotinamide adenine dinucleotide  (cytosol)
   Genes: WP_055834046.1 or WP_055839871.1

18. Phosphoglycolate phosphatase, EC 3.1.3.18
   2-Phosphoglycolate + H_2O => Glycolate + Phosphate  (cytosol)
   Genes: WP_055833801.1 or WP_055843472.1 or WP_236698374.1